Cardiolipin Biosynthesis CL(10:0/10:0/16:0/23:0) (SMP0175464)

Organism: Homo sapiens
Category: Metabolite Pathway / Metabolic

Description:
Cardiolipin (CL) is an important component of the inner mitochondrial membrane where it constitutes about 20% of the total lipid composition. It is essential for the optimal function of numerous enzymes that are involved in mitochondrial energy metabolism (Wikipedia). Cardiolipin biosynthesis occurs mainly in the mitochondria, but there also exists an alternative synthesis route for CDP-diacylglycerol that takes place in the endoplasmic reticulum. This second route may supplement this pathway. All membrane-localized enzymes are coloured dark green in the image. First, dihydroxyacetone phosphate (or glycerone phosphate) from glycolysis is used by the cytosolic enzyme glycerol-3-phosphate dehydrogenase [NAD(+)] to synthesize sn-glycerol 3-phosphate. Second, the mitochondrial outer membrane enzyme glycerol-3-phosphate acyltransferase esterifies an acyl-group to the sn-1 position of sn-glycerol 3-phosphate to form 1-acyl-sn-glycerol 3-phosphate (lysophosphatidic acid or LPA). Third, the enzyme 1-acyl-sn-glycerol-3-phosphate acyltransferase converts LPA into phosphatidic acid (PA or 1,2-diacyl-sn-glycerol 3-phosphate) by esterifying an acyl-group to the sn-2 position of the glycerol backbone. PA is then transferred to the inner mitochondrial membrane to continue cardiolipin synthesis. Fourth, magnesium-dependent phosphatidate cytidylyltransferase catalyzes the conversion of PA into CDP-diacylglycerol. Fifth, CDP-diacylglycerol--glycerol-3-phosphate 3-phosphatidyltransferase synthesizes phosphatidylglycerophosphate (PGP). Sixth, phosphatidylglycerophosphatase and protein-tyrosine phosphatase dephosphorylates PGP to form phosphatidylglycerol (PG). Last, cardiolipin synthase catalyzes the synthesis of cardiolipin by transferring a phosphatidyl group from a second CDP-diacylglycerol to PG. It requires a divalent metal cation cofactor.

Reactions among these elements:
1. Dihydroxyacetone phosphate + NADH => Glycerol 3-phosphate + NAD; enzyme: Glycerol-3-phosphate dehydrogenase [NAD(+)], cytoplasmic (GPD1)
2. Decanoyl-CoA + Glycerol 3-phosphate => Coenzyme A + LysoPA(10:0/0:0); enzyme: Glycerol-3-phosphate acyltransferase (GPAM), glycerol-3-phosphate acyltransferase
3. LysoPA(10:0/0:0) + Decanoyl-CoA => Coenzyme A + PA(10:0/10:0); enzyme: 1-Acyl-sn-glycerol-3-phosphate acyltransferase epsilon

Proteins:
Glycerol-3-phosphate dehydrogenase [NAD(+)], cytoplasmic (GPD1, P21695); 1-Acyl-sn-glycerol-3-phosphate acyltransferase epsilon (AGPAT5, Q9NUQ2); Phosphatidate cytidylyltransferase 2 (CDS2, O95674); CDP-diacylglycerol--glycerol-3-phosphate 3-phosphatidyltransferase, mitochondrial (PGS1, Q32NB8); Phosphatidylglycerophosphatase and protein-tyrosine phosphatase 1 (PTPMT1, Q8WUK0); Cardiolipin synthase (CRLS1, Q9UJA2); Glycerol-3-phosphate acyltransferase

Genes in the diagram:
GPAM

Metabolites:
CDP-DG(10:0/10:0); Coenzyme A; Cytidine monophosphate; Cytidine triphosphate; Decanoyl-CoA; Dihydroxyacetone phosphate; Glycerol 3-phosphate; Hydrogen Ion; LysoPA(10:0/0:0); NAD; NADH; PA(10:0/10:0); PG(16:0/16:0); PGP(10:0/10:0); Phosphate; Pyrophosphate; Water

References:
PMID 16678169, PMID 21173190, PMID 22409430, PMID 18238778, PMID 16460752, PMID 24549054, PMID 7772607, PMID 14702039, PMID 17974005